A KEGG organism pathway
Organism: Helicobacter pylori OK113 (Prokaryotes > Bacteria > Campylobacterota > Helicobacter)
The steps and any description are KEGG's general ones. This genome's genes are matched to them by orthology.

Reactions
- Formamide => Ammonia. Formamide + H2O <=> Formate + Ammonia (R00524, EC 3.5.1.49). Catalysed by formamidase: amiF (HPOK113_1194).
- L-Asparagine => L-Aspartate. L-Asparagine + H2O <=> L-Aspartate + Ammonia (R00485, EC 3.5.1.1). Catalysed by L-asparaginase: ansB (HPOK113_0729).
- 3-Cyano-L-alanine => gamma-Glutamyl-beta-cyanoalanine. 3-Cyano-L-alanine + L-Glutamate <=> gamma-Glutamyl-beta-cyanoalanine + H2O (R03970, EC 2.3.2.2). Catalysed by gamma-glutamyltranspeptidase / glutathione hydrolase: ggt (HPOK113_1080).
- 3-Aminopropiononitrile => gamma-Glutamyl-beta-aminopropiononitrile. 3-Aminopropiononitrile + L-Glutamate <=> gamma-Glutamyl-beta-aminopropiononitrile + H2O (R03971, EC 2.3.2.2). Catalysed by gamma-glutamyltranspeptidase / glutathione hydrolase: ggt.
- Glycine <=> L-Serine. 5,10-Methylenetetrahydrofolate + Glycine + H2O <=> Tetrahydrofolate + L-Serine (R00945, EC 2.1.2.1). Catalysed by glycine hydroxymethyltransferase: glyA (HPOK113_0191).

Name of this pathway: Cyanoamino acid metabolism - Helicobacter pylori OK113
KEGG pathway hpyo00460
Class: Metabolism > Metabolism of other amino acids
